Nucleotide Metabolism in Dietzia alimentaria BP 27 1
Subsystem of EMBL GEMs Dietzia alimentaria BP 27 1, a genome-scale metabolic model of Dietzia alimentaria BP 27 1. It holds 3 reactions and 3 genes.
The model file names no subsystems; reactions are grouped by the subsystem or pathway that their identifiers have in BiGG, VMH, KEGG or MetaCyc, so a group may be only a fragment of its pathway.

reaction | equation | compartment | EC | gene rule | PMID
ADK2: Adenylate kinase (Inorganic triphosphate) | AMP + Inorganic triphosphate <=> ADP + Diphosphate | cytosol | 2.7.4.3 | WP_069388736.1 | -
CTPS1: CTP synthase  NH3 | ATP + Ammonium + UTP => ADP + CTP + 2 H+ + Phosphate | cytosol | 6.3.4.2 | WP_083249830.1 | -
MCSNAH: 5-Methylcytosine aminohydrolase | H+ + H2O + 5-Methylcytosine <=> Ammonium + Thymine | cytosol | 3.5.4.1 | WP_083249541.1 | -